Pyrimidine synthesis in Escherichia coli KTE198
Subsystem of AGORA2 Escherichia coli KTE198, a genome-scale metabolic model of Escherichia coli KTE198, version 2.01. It holds 23 reactions and 21 genes.

1. Carbamoyl-Phosphate Synthase (Glutamine-Hydrolysing), EC 6.3.5.5
   2 ATP + L-glutamine + H2O + Bicarbonate -> 2 ADP + Carbamoyl phosphate + L-glutamate + 2 H+ + phosphate  (cytosol)
   Genes: 1181744.3.507_4.peg or 1181744.3.508_1.peg

2. aspartate carbamoyltransferase, EC 2.1.3.2
   L-aspartate + Carbamoyl phosphate -> N-Carbamoyl-L-aspartate + H+ + phosphate  (cytosol)
   Genes: 1181744.3.304_5.peg

3. Dihydroorotase, EC 3.5.2.3
   (S)-dihydroorotate + H2O <-> N-Carbamoyl-L-aspartate + H+  (cytosol)
   Genes: 1181744.3.1613_6.peg

4. CTP Synthase (Glutamine), EC 6.3.4.2
   ATP + L-glutamine + H2O + UTP -> ADP + CTP + L-glutamate + 2 H+ + phosphate  (cytosol)
   Genes: 1181744.3.3756_19.peg

5. dihydoorotic acid dehydrogenase (quinone8), EC 1.3.5.2
   (S)-dihydroorotate + Ubiquinone-8 -> Orotate + Ubiquinol-8  (cytosol)
   Genes: 1181744.3.1493_12.peg

6. Orotidine-5-phosphate pyrophosphate phosphoribosyltransferase, EC 2.4.2.10
   Orotate + 5-Phospho-alpha-D-ribose 1-diphosphate -> Orotidine 5-phosphate + Diphosphate  (cytosol)
   Genes: 1181744.3.4775_13.peg

7. Orotidine-5-Phosphate Decarboxylase, EC 4.1.1.23
   H+ + Orotidine 5-phosphate -> CO2 + UMP  (cytosol)
   Genes: 1181744.3.1945_14.peg

8. dihydroorotic acid (menaquinone-8), EC 1.3.5.2
   (S)-dihydroorotate + Menaquinone 8 -> Menaquinol 8 + Orotate  (cytosol)
   Genes: 1181744.3.1493_12.peg

9. Uridine Kinase (ATP:Uridine), EC 2.7.1.213, 2.7.1.48
   ATP + Uridine -> ADP + H+ + UMP  (cytosol)
   Genes: A157_RS23990 or WP_001295424.1 or (WP_000808393.1 or A157_RS20100)

10. cytidine kinase (dCTP:Cytidine), EC 2.7.1.48
   Cytidine + dCTP -> CMP + dCDP + H+  (cytosol)
   Genes: A157_RS23990 or (A157_RS20100 or WP_000808393.1)

11. cytidine kinase (dUTP:Cytidine), EC 2.7.1.48
   Cytidine + dUTP -> CMP + dUDP + H+  (cytosol)
   Genes: A157_RS23990 or (WP_000808393.1 or A157_RS20100)

12. cytidine kinase (dATP:Cytidine), EC 2.7.1.48
   Cytidine + dATP -> CMP + dADP + H+  (cytosol)
   Genes: A157_RS23990 or (A157_RS20100 or WP_000808393.1)

13. cytidine kinase (dGTP:Cytidine), EC 2.7.1.48
   Cytidine + dGTP -> CMP + dGDP + H+  (cytosol)
   Genes: A157_RS23990 or (A157_RS20100 or WP_000808393.1)

14. cytidine kinase (dTTP:Cytidine), EC 2.7.1.48
   Cytidine + dTTP -> CMP + dTDP + H+  (cytosol)
   Genes: A157_RS23990 or (A157_RS20100 or WP_000808393.1)

15. uridine kinase (GTP:Uridine), EC 2.7.1.48
   GTP + Uridine -> GDP + H+ + UMP  (cytosol)
   Genes: A157_RS23990 or WP_001295424.1 or (WP_000808393.1 or A157_RS20100)

16. uridine kinase (ITP:Uridine), EC 2.7.1.48
   ITP(3-) + Uridine -> H+ + IDP(3-) + UMP  (cytosol)
   Genes: A157_RS23990 or WP_001295424.1 or (WP_000808393.1 or A157_RS20100)

17. uridine kinase (UTP:Uridine), EC 2.7.1.48
   Uridine + UTP -> H+ + UDP + UMP  (cytosol)
   Genes: A157_RS23990 or (A157_RS20100 or WP_000808393.1)

18. uridine kinase (dCTP:Uridine), EC 2.7.1.48
   dCTP + Uridine -> dCDP + H+ + UMP  (cytosol)
   Genes: A157_RS23990 or (A157_RS20100 or WP_000808393.1)

19. uridine kinase (dUTP:Uridine), EC 2.7.1.48
   dUTP + Uridine -> dUDP + H+ + UMP  (cytosol)
   Genes: A157_RS23990 or (A157_RS20100 or WP_000808393.1)

20. uridine kinase (dATP:Uridine), EC 2.7.1.48
   dATP + Uridine -> dADP + H+ + UMP  (cytosol)
   Genes: A157_RS23990 or (WP_000808393.1 or A157_RS20100)

21. uridine kinase (dGTP:Uridine), EC 2.7.1.48
   dGTP + Uridine -> dGDP + H+ + UMP  (cytosol)
   Genes: A157_RS23990 or (WP_000808393.1 or A157_RS20100)

22. uridine kinase (dTTP:Uridine), EC 2.7.1.48
   dTTP + Uridine -> dTDP + H+ + UMP  (cytosol)
   Genes: A157_RS23990 or (A157_RS20100 or WP_000808393.1)

23. yUMP synthetase, EC 4.2.1.70
   alpha-D-Ribose 5-phosphate + uracil <-> H2O + Pseudouridine 5-phosphate  (cytosol)
   Genes: (A157_RS17925 and A157_RS22475) or (A157_RS23145 and A157_RS10925 and A157_RS05710 and A157_RS05165 and (WP_000079100.1 or A157_RS20955) and A157_RS04365)

Genes: 1181744.3.304_5.peg, 1181744.3.507_4.peg, 1181744.3.508_1.peg, 1181744.3.3756_19.peg, 1181744.3.1493_12.peg, 1181744.3.1613_6.peg, 1181744.3.1945_14.peg, 1181744.3.4775_13.peg, A157_RS23990, WP_001295424.1, WP_000808393.1, A157_RS20100, A157_RS17925, A157_RS22475, A157_RS23145, A157_RS10925, A157_RS05710, A157_RS05165, WP_000079100.1, A157_RS20955, A157_RS04365